iEcDH1_1363 (pascalaldo/bigg_models_data): Transport, Outer Membrane
Organism: an organism or community that the file does not name
46 reactions and 23 genes.

1. 1,4-alpha-D-glucan transport via diffusion (extracellular to periplasm) irreversible (14GLUCANtexi), EC 2.4.1.161
   1,4-alpha-D-glucan [extracellular space] => 1,4-alpha-D-glucan [periplasm]
   Genes: EcDH1_3959

2. N-acetylneuraminate transport via diffusion (extracellular to periplasm) (ACNAMtex)
   N-Acetylneuraminate [extracellular space] <=> N-Acetylneuraminate [periplasm]
   Genes: EcDH1_3687 or EcDH1_2714 or EcDH1_1443

3. adenosine transport via diffusion (extracellular to periplasm) (ADNtex)
   Adenosine [extracellular space] <=> Adenosine [periplasm]
   Genes: EcDH1_3198

4. Adenosylcobalimin transport via ton system (extermal) (ADOCBLtonex)
   Adenosylcobalamin [extracellular space] + H+ [periplasm] => Adenosylcobalamin [periplasm] + H+ [cytosol]
   Genes: EcDH1_4020 and (EcDH1_2396 and EcDH1_0693 and EcDH1_0692)

5. aerobactin secretion (to extracellular) (ARBTNtex)
   H+ [periplasm] + aerobactin minus Fe3 [periplasm] => aerobactin minus Fe3 [extracellular space] + H+ [cytosol]

6. aerobactin transport via ton system (extracellular) (ARBTNtonex)
   H+ [periplasm] + Aerobactin [extracellular space] => Aerobactin [periplasm] + H+ [cytosol]

7. Cobinamide transport via ton system (extermal) (CBItonex)
   Cobinamide [extracellular space] + H+ [periplasm] => Cobinamide [periplasm] + H+ [cytosol]
   Genes: EcDH1_4020 and (EcDH1_2396 and EcDH1_0693 and EcDH1_0692)

8. Cob(1)alamin transport via ton system (extermal) (CBL1tonex)
   H+ [periplasm] + Cob(I)alamin [extracellular space] => Cob(I)alamin [periplasm] + H+ [cytosol]
   Genes: EcDH1_4020 and (EcDH1_2396 and EcDH1_0693 and EcDH1_0692)

9. Chloramphenicol transport via TolC system (CMtpp)
   H+ [periplasm] + Chloramphenicol [periplasm] => Chloramphenicol [extracellular space] + H+ [cytosol]
   Genes: EcDH1_3147 and EcDH1_1200 and EcDH1_0665

10. Coprogen transport via ton system (extracellular) (CPGNtonex)
   coprogen [extracellular space] + H+ [periplasm] => coprogen [periplasm] + H+ [cytosol]
   Genes: EcDH1_2545 and (EcDH1_2396 and EcDH1_0693 and EcDH1_0692)

11. copper transport out via proton antiport (CUt3)
   Cu+ [cytosol] + H+ [extracellular space] => Cu+ [extracellular space] + H+ [cytosol]
   Genes: EcDH1_3057 and EcDH1_3056 and EcDH1_3055 and EcDH1_3054

12. deoxyadenosine transport via diffusion (extracellular to periplasm) (DADNtex)
   Deoxyadenosine [extracellular space] <=> Deoxyadenosine [periplasm]
   Genes: EcDH1_3198

13. deoxycytidine transport via diffusion (extracellular to periplasm) (DCYTtex)
   Deoxycytidine [extracellular space] <=> Deoxycytidine [periplasm]
   Genes: EcDH1_3198

14. Fatty acid (dodecanoate) transport via facilitated irreversible diffusion (extracellular to periplasm) (DDCAtexi)
   Dodecanoate (n-C12:0) [extracellular space] => Dodecanoate (n-C12:0) [periplasm]
   Genes: EcDH1_1313

15. Doxorubicin transport via TolC system (DOXRBCNtpp)
   doxorubicin [periplasm] + H+ [periplasm] => doxorubicin [extracellular space] + H+ [cytosol]
   Genes: EcDH1_3147 and EcDH1_1200 and EcDH1_0665

16. deoxyuridine transport via diffusion (extracellular to periplasm) (DURItex)
   Deoxyuridine [extracellular space] <=> Deoxyuridine [periplasm]
   Genes: EcDH1_3198

17. ferric-dicitrate transport via ton system (extracellular) (FE3DCITtonex)
   H+ [periplasm] + Fe(III)dicitrate [extracellular space] => H+ [cytosol] + Fe(III)dicitrate [periplasm]
   Genes: EcDH1_3709 and (EcDH1_2396 and EcDH1_0693 and EcDH1_0692)

18. ferric 2,3-dihydroxybenzoylserine transport via ton system (extracellular) (FE3DHBZStonex)
   H+ [periplasm] + ferric 2,3-dihydroxybenzoylserine [extracellular space] => H+ [cytosol] + ferric 2,3-dihydroxybenzoylserine [periplasm]
   Genes: (EcDH1_2837 and (EcDH1_2396 and EcDH1_0693 and EcDH1_0692)) or (EcDH1_1503 and (EcDH1_2396 and EcDH1_0693 and EcDH1_0692))

19. Fe(III)hydroxamine transport via ton system (extracellular) (FE3HOXtonex)
   H+ [periplasm] + Fe(III)hydroxamate [extracellular space] => Fe(III)hydroxamate [periplasm] + H+ [cytosol]
   Genes: EcDH1_3452 and (EcDH1_2396 and EcDH1_0693 and EcDH1_0692)

20. ferrichrome transport via ton system (extracellular) (FECRMtonex)
   H+ [periplasm] + Ferrichrome [extracellular space] => Ferrichrome [periplasm] + H+ [cytosol]
   Genes: EcDH1_3452 and (EcDH1_2396 and EcDH1_0693 and EcDH1_0692)

21. Fe-enterobactin transport via ton system (extracellular) (FEENTERtonex)
   H+ [periplasm] + Fe-enterobactin [extracellular space] => Fe-enterobactin [periplasm] + H+ [cytosol]
   Genes: EcDH1_3043 and (EcDH1_2396 and EcDH1_0693 and EcDH1_0692)

22. ferroxamine transport via ton system (extracellular) (FEOXAMtonex)
   H+ [periplasm] + ferroxamine [extracellular space] => ferroxamine [periplasm] + H+ [cytosol]
   Genes: EcDH1_3452 and (EcDH1_2396 and EcDH1_0693 and EcDH1_0692)

23. Fusidic acid transport via TolC system (FUSAtpp)
   H+ [periplasm] + fusidic acid [periplasm] => H+ [cytosol] + fusidic acid [extracellular space]
   Genes: EcDH1_3147 and EcDH1_1200 and EcDH1_0665

24. D-glucose transport via diffusion (extracellular to periplasm) irreversible (GLCtexi)
   D-Glucose [extracellular space] => D-Glucose [periplasm]
   Genes: EcDH1_3959

25. Guanine transport via diffusion (extracellular to periplasm) (GUAtex)
   Guanine [extracellular space] <=> Guanine [periplasm]
   Genes: EcDH1_3198

26. Hexadecanoate transport via facilitated irreversible diffusion (extracellular to periplasm) (HDCAtexi)
   Hexadecanoate (n-C16:0) [extracellular space] => Hexadecanoate (n-C16:0) [periplasm]
   Genes: EcDH1_1313

27. Hexadecenoate transport via facilitated irreversible diffusion (extracellular to periplasm) (HDCEAtexi)
   Hexadecenoate (n-C16:1) [extracellular space] => Hexadecenoate (n-C16:1) [periplasm]
   Genes: EcDH1_1313

28. inosine transport via diffusion (extracellular to periplasm) (INStex)
   Inosine [extracellular space] <=> Inosine [periplasm]
   Genes: EcDH1_3198

29. maltohexaose transport via diffusion (extracellular to periplasm) irreversible (MALTHXtexi)
   Maltohexaose [extracellular space] => Maltohexaose [periplasm]
   Genes: EcDH1_3959

30. maltopentaoseMaltotriose transport via diffusion (extracellular to periplasm) irreversible (MALTPTtexi)
   Maltopentaose [extracellular space] => Maltopentaose [periplasm]
   Genes: EcDH1_3959

31. Maltotriose transport via diffusion (extracellular to periplasm) irreversible (MALTTRtexi)
   Maltotriose [extracellular space] => Maltotriose [periplasm]
   Genes: EcDH1_3959

32. maltotetraoseMaltotriose transport via diffusion (extracellular to periplasm) irreversible (MALTTTRtexi)
   Maltotetraose [extracellular space] => Maltotetraose [periplasm]
   Genes: EcDH1_3959

33. maltoseMaltotriose transport via diffusion (extracellular to periplasm) irreversible (MALTtexi)
   Maltose [extracellular space] => Maltose [periplasm]
   Genes: EcDH1_3959

34. Minocycline transport via TolC system (MINCYCtpp)
   H+ [periplasm] + minocycline [periplasm] => minocycline [extracellular space] + H+ [cytosol]
   Genes: EcDH1_3147 and EcDH1_1200 and EcDH1_0665

35. myo-inositol phosphate transport via diffusion (extracellular to periplasm) (MINOHPtexi)
   myo-Inositol hexakisphosphate [extracellular space] => myo-Inositol hexakisphosphate [periplasm]

36. Octadecanoate transport via facilitated irreversible diffusion (extracellular to periplasm) (OCDCAtexi)
   octadecanoate (n-C18:0) [extracellular space] => octadecanoate (n-C18:0) [periplasm]
   Genes: EcDH1_1313

37. Octadecenoate (n-C18:1) transport via facilitated irreversible diffusion (extracellular to periplasm) (OCDCEAtexi)
   octadecenoate (n-C18:1) [extracellular space] => octadecenoate (n-C18:1) [periplasm]
   Genes: EcDH1_1313

38. protoheme transport irreversible out via diffusion (periplasm to extracellular) (PHEMEtiex)
   Protoheme [periplasm] => Protoheme [extracellular space]

39. Tetradecanoate transport via facilitated irreversible diffusion (extracellular to periplasm) (TTDCAtexi)
   tetradecanoate (n-C14:0) [extracellular space] => tetradecanoate (n-C14:0) [periplasm]
   Genes: EcDH1_1313

40. Tetradecenoate transport via facilitated irreversible diffusion (extracellular to periplasm) (TTDCEAtexi)
   tetradecenoate (n-C14:1) [extracellular space] => tetradecenoate (n-C14:1) [periplasm]
   Genes: EcDH1_1313

41. Tetracycline transport via TolC system (TTRCYCtpp)
   H+ [periplasm] + tetracycline [periplasm] => tetracycline [extracellular space] + H+ [cytosol]
   Genes: EcDH1_3147 and EcDH1_1200 and EcDH1_0665

42. uridine transport via diffusion (extracellular to periplasm) (URItex)
   Uridine [extracellular space] <=> Uridine [periplasm]
   Genes: EcDH1_3198

43. Novobiocin transport via diffusion (extracellular to periplasm) (NOVBCNtex)
   novobiocin [extracellular space] <=> novobiocin [periplasm]
   Genes: none (spontaneous)

44. Novobiocin transport via TolC system (NOVBCNtpp)
   H+ [periplasm] + novobiocin [periplasm] => novobiocin [extracellular space] + H+ [cytosol]
   Genes: EcDH1_3147 and EcDH1_1200 and EcDH1_0665

45. Rifampin transport via diffusion (extracellular to periplasm) (RFAMPtex)
   rifampin [extracellular space] <=> rifampin [periplasm]
   Genes: none (spontaneous)

46. Rifampin transport via TolC system (RFAMPtpp)
   rifampin [periplasm] + H+ [periplasm] => H+ [cytosol] + rifampin [extracellular space]
   Genes: EcDH1_3147 and EcDH1_1200 and EcDH1_0665